07_mko_biomass_model (xinlia/BuildGEM): Cofactor biosynthesis: Vitamin B12
Organism: Methylomonas koyamae
3 reactions.
The model file names no subsystems; reactions are grouped by the subsystem or pathway that their identifiers have in BiGG, VMH, KEGG or MetaCyc, so a group may be only a fragment of its pathway.

reaction | equation | compartment | EC | gene rule | PMID
Precorrin-3B synthase | H+ + Nicotinamide adenine dinucleotide - reduced + O2 + Precorrin 3 A -> Precorrin 3B + H2O + Nicotinamide adenine dinucleotide | cytosol | - | - | -
Precorrin 5 <=> Precorrin 6X | S-Adenosyl-L-methionine + H2O + Precorrin 5 -> Precorrin 6A + Acetate + S-Adenosyl-L-homocysteine + H+ | cytosol | 2.1.1.152 | - | -
Precorrin-8X methylmutase | H+ + Precorrin 8 -> Hydrogenobyrinate | cytosol | 5.4.99.61 | - | -